Generic genome-scale metabolic model of Homo sapiens (WalhoutLab/eFPA): genome-scale metabolic model of Homo sapiens
File ihuman_COBRA.mat in the GitHub repository WalhoutLab/eFPA.

The model has 13101 reactions, 8400 metabolites and 3626 genes. Metabolites by compartment: cytosol 3350, extracellular 1673, mitochondria 952, endoplasmic reticulum 936, peroxisome 510, lysosome 457, Golgi apparatus 339, nucleus 181, inner mitochondria 2.

Subsystems (reactions, genes):
- Transport reactions: 4197, 608
- Exchange/demand reactions: 1656, 0
- Drug metabolism: 573, 55
- Fatty acid oxidation: 524, 69
- Bile acid biosynthesis: 264, 97
- Peptide metabolism: 242, 0
- Formation and hydrolysis of cholesterol esters: 179, 4
- Leukotriene metabolism: 170, 206
- Phenylalanine, tyrosine and tryptophan biosynthesis: 161, 213
- Xenobiotics metabolism: 158, 114
- Isolated: 150, 979
- Arachidonic acid metabolism: 137, 108
- Carnitine shuttle (endoplasmic reticular): 131, 7
- Sphingolipid metabolism: 131, 134
- Nucleotide metabolism: 125, 160
- Carnitine shuttle (mitochondrial): 112, 8
- Purine metabolism: 109, 144
- Glycerophospholipid metabolism: 106, 114
- Arginine and proline metabolism: 102, 63
- Miscellaneous: 99, 94
- Steroid metabolism: 96, 95
- N-glycan metabolism: 95, 69
- Inositol phosphate metabolism: 93, 108
- Retinol metabolism: 86, 128
- Tyrosine metabolism: 81, 60
- Pyrimidine metabolism: 78, 76
- Fatty acid biosynthesis: 77, 27
- Glycerolipid metabolism: 76, 68
- Keratan sulfate degradation: 76, 13
- Omega-3 fatty acid metabolism: 75, 53
- Prostaglandin biosynthesis: 71, 50
- Fatty acid activation (cytosolic): 67, 17
- Glycine, serine and threonine metabolism: 66, 59
- Estrogen metabolism: 66, 71
- Folate metabolism: 65, 21
- Acyl-CoA hydrolysis: 64, 8
- Cholesterol metabolism: 62, 31
- Eicosanoid metabolism: 61, 43
- Omega-6 fatty acid metabolism: 59, 39
- Beta oxidation of even-chain fatty acids (mitochondrial): 59, 13
- Keratan sulfate biosynthesis: 59, 22
- Valine, leucine, and isoleucine metabolism: 58, 74
- Carnitine shuttle (cytosolic): 57, 3
- Fatty acid activation (endoplasmic reticular): 55, 11
- Glycosphingolipid biosynthesis-lacto and neolacto series: 51, 27
- Vitamin E metabolism: 51, 55
- Beta oxidation of even-chain fatty acids (peroxisomal): 50, 9
- Cysteine and methionine metabolism: 49, 54
- Blood group biosynthesis: 49, 16
- Pool reactions: 49, 19
- Tricarboxylic acid cycle and glyoxylate/dicarboxylate metabolism: 47, 53
- Chondroitin / heparan sulfate biosynthesis: 45, 44
- Chondroitin sulfate degradation: 44, 17
- Lysine metabolism: 42, 54
- Glycolysis / Gluconeogenesis: 41, 81
- Alanine, aspartate and glutamate metabolism: 40, 40
- Starch and sucrose metabolism: 38, 31
- Amino sugar and nucleotide sugar metabolism: 38, 32
- Beta oxidation of unsaturated fatty acids (n-9) (peroxisomal): 38, 9
- Beta oxidation of odd-chain fatty acids (mitochondrial): 38, 12
- Glycosphingolipid biosynthesis-ganglio series: 37, 25
- Nicotinate and nicotinamide metabolism: 37, 49
- Protein degradation: 36, 21
- Androgen metabolism: 36, 23
- Linoleate metabolism: 35, 63
- Pyruvate metabolism: 34, 51
- Vitamin D metabolism: 34, 10
- Bile acid recycling: 33, 16
- Fatty acid biosynthesis (unsaturated): 32, 15
- Pentose phosphate pathway: 31, 31
- Glycosylphosphatidylinositol (GPI)-anchor biosynthesis: 31, 28
- Fatty acid biosynthesis (even-chain): 30, 6
- Heparan sulfate degradation: 30, 13
- Fatty acid biosynthesis (odd-chain): 29, 1
- Cholesterol biosynthesis 1 (Bloch pathway): 27, 21
- Biopterin metabolism: 27, 12
- Protein assembly: 25, 13
- Glycosphingolipid metabolism: 25, 79
- Fructose and mannose metabolism: 23, 37
- Propanoate metabolism: 23, 45
- Metabolism of other amino acids: 22, 29
- Beta oxidation of poly-unsaturated fatty acids (mitochondrial): 22, 11
- Porphyrin metabolism: 22, 21
- Galactose metabolism: 21, 29
- Aminoacyl-tRNA biosynthesis: 21, 21
- Acylglycerides metabolism: 21, 39
- Beta oxidation of phytanic acid (peroxisomal): 21, 24
- Beta oxidation of unsaturated fatty acids (n-9) (mitochondrial): 21, 14
- Fatty acid elongation (even-chain): 20, 15
- Pantothenate and CoA biosynthesis: 20, 15
- Serotonin and melatonin biosynthesis: 20, 56
- Phosphatidylinositol phosphate metabolism: 20, 22
- Histidine metabolism: 19, 53
- Tryptophan metabolism: 19, 24
- O-glycan metabolism: 19, 33
- Beta oxidation of di-unsaturated fatty acids (n-6) (peroxisomal): 19, 11
- Beta oxidation of di-unsaturated fatty acids (n-6) (mitochondrial): 19, 16
- Artificial reactions: 19, 0
- Glutathione metabolism: 17, 33
- Beta-alanine metabolism: 17, 21
- Beta oxidation of unsaturated fatty acids (n-7) (mitochondrial): 17, 14
- Terpenoid backbone biosynthesis: 17, 15
- Pentose and glucuronate interconversions: 16, 14
- Cholesterol biosynthesis 3 (Kandustch-Russell pathway): 16, 9
- Ether lipid metabolism: 16, 48
- Ascorbate and aldarate metabolism: 15, 10
- Biotin metabolism: 14, 4
- Beta oxidation of branched-chain fatty acids (mitochondrial): 13, 10
- Fatty acid elongation (odd-chain): 12, 15
- Fatty acid desaturation (even-chain): 12, 6
- Vitamin A metabolism: 12, 8
- Dietary fiber binding: 12, 0
- Glycosphingolipid biosynthesis-globo series: 11, 15
- Glucocorticoid biosynthesis: 11, 8
- Vitamin B6 metabolism: 11, 8
- Protein modification: 10, 207
- Sulfur metabolism: 10, 11
- Oxidative phosphorylation: 10, 100
- ROS detoxification: 10, 4
- Ubiquinone synthesis: 10, 3
- Butanoate metabolism: 9, 20
- C5-branched dibasic acid metabolism: 8, 3
- Lipoic acid metabolism: 8, 4
- Carnitine shuttle (peroxisomal): 8, 7
- Beta oxidation of unsaturated fatty acids (n-7) (peroxisomal): 8, 9
- Thiamine metabolism: 7, 6
- Riboflavin metabolism: 6, 13
- Phenylalanine metabolism: 6, 3
- Cholesterol biosynthesis 2: 4, 3
- Vitamin B12 metabolism: 4, 2
- Heme synthesis: 4, 2
- CoA synthesis: 4, 2
- Heme degradation: 3, 3
- Fatty acid desaturation (odd-chain): 2, 2
- Alkaloids biosynthesis: 2, 0
- Vitamin C metabolism: 2, 3
- Urea cycle: 2, 1
- Vitamin B2 metabolism: 2, 2
- Hippurate metabolism: 2, 0
- Beta oxidation of odd-chain fatty acids (peroxisomal): 1, 0
- CoA catabolism: 1, 0
- Triacylglycerol synthesis: 1, 0

Biomass reaction biomass_components: alanine [cytosol] + arginine [cytosol] + asparagine [cytosol] + aspartate [cytosol] + cholesterol [cytosol] + cholesterol-ester pool [endoplasmic reticulum] + CL pool [cytosol] + cysteine [cytosol] + DNA [nucleus] + DNA-5-methylcytosine [nucleus] + glutamate [cytosol] + glutamine [cytosol] + glycine [cytosol] + histidine [cytosol] + isoleucine [cytosol] + leucine [cytosol] + lipid droplet [cytosol] + lysine [cytosol] + methionine [cytosol] + phenylalanine [cytosol] + phosphatidate-LD-TAG pool [cytosol] + PI pool [cytosol] + proline [cytosol] + RNA [cytosol] + serine [cytosol] + SM pool [cytosol] + threonine [cytosol] + tryptophan [cytosol] + tyrosine [cytosol] + valine [cytosol] + glycogen [cytosol] + cofactors and vitamins [cytosol] => biomass [cytosol]

Biomass reaction Generic Human Biomass Reaction: 0.505626 alanine [cytosol] + 0.35926 arginine [cytosol] + 0.279425 asparagine [cytosol] + 0.352607 aspartate [cytosol] + 20.7045 ATP [cytosol] + 0.020401 cholesterol [cytosol] + 0.011658 CL pool [cytosol] + 0.039036 CTP [cytosol] + 0.046571 cysteine [cytosol] + 0.013183 dATP [nucleus] + 0.009442 dCTP [nucleus] + 0.009898 dGTP [nucleus] + 0.013091 dTTP [nucleus] + 0.275194 glucose-6-phosphate [cytosol] + 0.385872 glutamate [cytosol] + 0.325996 glutamine [cytosol] + 0.538891 glycine [cytosol] + 0.036117 GTP [cytosol] + 20.6508 H2O [cytosol] + 0.126406 histidine [cytosol] + 0.286078 isoleucine [cytosol] + 0.545544 leucine [cytosol] + 0.592114 lysine [cytosol] + 0.153018 methionine [cytosol] + 0.154463 PC-LD pool [cytosol] + 0.055374 PE-LD pool [cytosol] + 0.259466 phenylalanine [cytosol] + 0.023315 PI pool [cytosol] + 0.412484 proline [cytosol] + 0.005829 PS-LD pool [cytosol] + 0.392525 serine [cytosol] + 0.017486 SM pool [cytosol] + 0.31269 threonine [cytosol] + 0.013306 tryptophan [cytosol] + 0.159671 tyrosine [cytosol] + 0.053446 UTP [cytosol] + 0.352607 valine [cytosol] + 0.002914 PG-CL pool [cytosol] => 20.6508 ADP [cytosol] + 20.6508 H+ [cytosol] + 20.6508 Pi [cytosol] + biomass [cytosol]